communityA_484018_6_modelXA_742823_3_model (LuisSoares/MMinte): Reactions with no subsystem (part 2 of 12)
Organism: Phocaeicola plebeius DSM 17135
2013 reactions and 1232 genes.

171. 5 6 7 8 tetrahydrofolate NADP oxidoreductase (modelA_rxn00686_c0)
   NADP + Tetrahydrofolate ⇌ NADPH + H + Dihydrofolate  (cytosol_0)
   Genes: fig|484018.6.peg.2800

172. dihydrofolate NADP oxidoreductase (modelA_rxn01602_c0)
   NADP + Dihydrofolate ⇌ NADPH + H + Folate  (cytosol_0)
   Genes: fig|484018.6.peg.2800

173. Tetrahydrofolate L glutamate gamma ligase ADP forming (modelA_rxn00689_c0)
   ATP + L Glutamate + Tetrahydrofolate → ADP + Phosphate + H + THF L glutamate  (cytosol_0)
   Genes: (fig|484018.6.peg.2012) and (fig|484018.6.peg.2012)

174. Pantoate NADP 2 oxidoreductase (modelA_rxn01790_c0)
   NADP + Pantoate ⇌ NADPH + H + 2 Dehydropantoate  (cytosol_0)
   Genes: (fig|484018.6.peg.2453) or (fig|484018.6.peg.969) or (fig|484018.6.peg.969)

175. 2 dehydropantoate formaldehyde lyase 3 methyl 2 oxobutanoate forming (modelA_rxn00905_c0)
   2 Dehydropantoate ⇌ Formaldehyde + 3 Methyl 2 oxobutanoate  (cytosol_0)
   Genes: (fig|484018.6.peg.2217) or (fig|484018.6.peg.2220)

176. formaldehyde NAD oxidoreductase mycothiol formylating (modelA_rxn03618_c0)
   NAD + Formaldehyde + Mycothiol ⇌ NADH + H + S Formylmycothiol  (cytosol_0)
   Genes: fig|484018.6.peg.1053

177. methanol hydrogen peroxide oxidoreductase (modelA_rxn00427_c0)
   H2O2 + Methanol ⇌ 2 H2O + Formaldehyde  (cytosol_0)
   Genes: fig|484018.6.peg.1580

178. acetyl CoA 3 methyl 2 oxobutanoate C acetyltransferase thioester hydrolysing carboxymethyl forming (modelA_rxn00902_c0)
   H2O + Acetyl CoA + 3 Methyl 2 oxobutanoate → CoA + H + 2 Isopropylmalate  (cytosol_0)
   Genes: fig|484018.6.peg.1561

179. 2 Isopropylmalate hydro lyase (modelA_rxn02789_c0)
   2 Isopropylmalate ⇌ H2O + 2 Isopropylmaleate  (cytosol_0)
   Genes: (fig|484018.6.peg.1563) or (fig|484018.6.peg.1562) or ((fig|484018.6.peg.1562) and (fig|484018.6.peg.1563))

180. 3 Isopropylmalate hydro lyase (modelA_rxn02811_c0)
   3 Isopropylmalate ⇌ H2O + 2 Isopropylmaleate  (cytosol_0)
   Genes: (fig|484018.6.peg.1563) or (fig|484018.6.peg.1562) or ((fig|484018.6.peg.1562) and (fig|484018.6.peg.1563))

181. L Valine 2 oxoglutarate aminotransferase (modelA_rxn00903_c0)
   2 Oxoglutarate + L Valine ⇌ L Glutamate + 3 Methyl 2 oxobutanoate  (cytosol_0)
   Genes: fig|484018.6.peg.2914

182. L Glutamate NADP oxidoreductase deaminating (modelA_rxn00184_c0)
   H2O + NADP + L Glutamate ⇌ NADPH + NH3 + 2 Oxoglutarate + H  (cytosol_0)
   Genes: (fig|484018.6.peg.1760) or (fig|484018.6.peg.1743)

183. L Aspartate 2 oxoglutarate aminotransferase (modelA_rxn00260_c0)
   2 Oxoglutarate + L Aspartate ⇌ L Glutamate + Oxaloacetate  (cytosol_0)
   Genes: (fig|484018.6.peg.1417) or (fig|484018.6.peg.28) or (fig|484018.6.peg.2543) or (fig|484018.6.peg.1782)

184. ATP L glutamate 1 phosphotransferase (modelA_rxn00181_c0)
   ATP + L Glutamate + H ⇌ ADP + L Glutamyl 1 phosphate  (cytosol_0)
   Genes: fig|484018.6.peg.2690

185. chorismate L glutamine aminotransferase (modelA_rxn01257_c0)
   L Glutamine + Chorismate ⇌ L Glutamate + ADC  (cytosol_0)
   Genes: (fig|484018.6.peg.3022) or (fig|484018.6.peg.3022) or (fig|484018.6.peg.3134)

186. L Leucine 2 oxoglutarate aminotransferase (modelA_rxn00806_c0)
   2 Oxoglutarate + L Leucine ⇌ L Glutamate + 4MOP  (cytosol_0)
   Genes: fig|484018.6.peg.2914

187. L Glutamate NADP oxidoreductase transaminating (modelA_rxn00085_c0)
   NADP + 2 L Glutamate ⇌ NADPH + 2 Oxoglutarate + L Glutamine + H  (cytosol_0)
   Genes: ((fig|484018.6.peg.3342) or (fig|484018.6.peg.1935)) and (fig|484018.6.peg.1934)

188. 2 oxoglutarate glyoxylate succinaldehydetransferase decarboxylating (modelA_rxn00332_c0)
   CO2 + 2 Hydroxy 3 oxoadipate ⇌ 2 Oxoglutarate + Glyoxalate + H  (cytosol_0)
   Genes: fig|484018.6.peg.1924

189. 2 succinyl 5 enolpyruvyl 6 hydroxy 3 cyclohexene 1 carboxylate synthase (modelA_rxn11702_c0)
   2 Oxoglutarate + H + Isochorismate → CO2 + 2 Succinyl 5 enolpyruvyl 6 hydroxy 3 cyclohexene 1 carboxylate  (cytosol_0)
   Genes: fig|484018.6.peg.1924

190. 2 succinyl 6 hydroxy 2 4 cyclohexadiene 1 carboxylate synthase (modelA_rxn11703_c0)
   2 Succinyl 5 enolpyruvyl 6 hydroxy 3 cyclohexene 1 carboxylate → Pyruvate + SHCHC  (cytosol_0)
   Genes: unknown gene

191. Malonyl CoA pyruvate carboxytransferase (modelA_rxn00258_c0)
   Pyruvate + Malonyl CoA ⇌ Acetyl CoA + Oxaloacetate  (cytosol_0)
   Genes: fig|484018.6.peg.1466

192. SPERMACTRAN RXNc (modelA_rxn09264_c0)
   Acetyl CoA + Spermidine → CoA + H + N1 Acetylspermidine  (cytosol_0)
   Genes: fig|484018.6.peg.1453

193. Spermidine acetyltransferase N8 (modelA_rxn09265_c0)
   Acetyl CoA + Spermidine → CoA + H + N8 Acetylspermidine  (cytosol_0)
   Genes: fig|484018.6.peg.1453

194. 3S citryl CoA oxaloacetate lyase acetyl CoA forming (modelA_rxn00259_c0)
   3S Citryl CoA ⇌ Acetyl CoA + Oxaloacetate + H  (cytosol_0)
   Genes: fig|484018.6.peg.3135

195. pyruvate ferredoxin oxidoreductase (modelA_rxn05938_c0)
   CO2 + Acetyl CoA + H + Reducedferredoxin ⇌ CoA + Pyruvate + Oxidizedferredoxin  (cytosol_0)
   Genes: fig|484018.6.peg.1931

196. S 2 Methyl 3 oxopropanoyl CoA pyruvate carboxyltransferase (modelA_rxn00678_c0)
   Pyruvate + D methylmalonyl CoA ⇌ Oxaloacetate + Propionyl CoA  (cytosol_0)
   Genes: fig|484018.6.peg.1466

197. ATP oxaloacetate carboxy lyase transphosphorylatingphosphoenolpyruvate forming (modelA_rxn00247_c0)
   ATP + Oxaloacetate → ADP + CO2 + Phosphoenolpyruvate  (cytosol_0)
   Genes: fig|484018.6.peg.1509

198. ATP pyruvate 2 O phosphotransferase (modelA_rxn00148_c0)
   ATP + Pyruvate ⇌ ADP + Phosphoenolpyruvate + H  (cytosol_0)
   Genes: fig|484018.6.peg.3226

199. ATP pyruvate phosphate phosphotransferase (modelA_rxn00151_c0)
   ATP + Phosphate + Pyruvate ⇌ PPi + AMP + Phosphoenolpyruvate + 2 H  (cytosol_0)
   Genes: fig|484018.6.peg.582

200. 2 phospho D glycerate hydro lyase phosphoenolpyruvate forming (modelA_rxn00459_c0)
   2 Phospho D glycerate ⇌ H2O + Phosphoenolpyruvate  (cytosol_0)
   Genes: (fig|484018.6.peg.1028) or (fig|484018.6.peg.1922)

201. Phosphoenolpyruvate UDP N acetyl D glucosamine 1 carboxyvinyl transferase (modelA_rxn00461_c0)
   UDP N acetylglucosamine + Phosphoenolpyruvate ⇌ Phosphate + UDP N acetylglucosamine enolpyruvate  (cytosol_0)
   Genes: fig|484018.6.peg.3425

202. UDP N acetylmuramate NADP oxidoreductase (modelA_rxn02285_c0)
   NADP + UDP MurNAc ⇌ NADPH + H + UDP N acetylglucosamine enolpyruvate  (cytosol_0)
   Genes: fig|484018.6.peg.1572

203. Phosphoenolpyruvate 3 phosphoshikimate 5 O 1 carboxyvinyl transferase (modelA_rxn02476_c0)
   Phosphoenolpyruvate + 3 phosphoshikimate ⇌ Phosphate + 5 O 1 Carboxyvinyl 3 phosphoshikimate  (cytosol_0)
   Genes: fig|484018.6.peg.1238

204. 5 O 1 Carboxyvinyl 3 phosphoshikimate phosphate lyase chorismate forming (modelA_rxn01255_c0)
   5 O 1 Carboxyvinyl 3 phosphoshikimate → Phosphate + Chorismate  (cytosol_0)
   Genes: fig|484018.6.peg.1877

205. Chorismate pyruvate lyase amino accepting (modelA_rxn00727_c0)
   L Glutamine + Chorismate → Pyruvate + L Glutamate + H + Anthranilate  (cytosol_0)
   Genes: (fig|484018.6.peg.3022) and (fig|484018.6.peg.3023)

206. N Acetylneuraminate pyruvate lyase N acetyl D mannosamine forming (modelA_rxn01322_c0)
   Neu5Ac ⇌ Pyruvate + N Acetyl D mannosamine  (cytosol_0)
   Genes: ((fig|484018.6.peg.841) or (fig|484018.6.peg.1287)) or ((fig|484018.6.peg.841) or (fig|484018.6.peg.1287))

207. N D 1 carboxyethyl beta alanine NAD oxidoreductase beta alanine forming (modelA_rxn00655_c0)
   H2O + NAD + beta Alanopine ⇌ NADH + Pyruvate + H + beta Alanine  (cytosol_0)
   Genes: fig|484018.6.peg.2800

208. 2 dehydro 3 deoxy D gluconate 6 phosphate D glyceraldehyde 3 phosphate lyase (modelA_rxn03884_c0)
   2 Keto 3 deoxy 6 phosphogluconate ⇌ Pyruvate + Glyceraldehyde3 phosphate  (cytosol_0)
   Genes: (fig|484018.6.peg.321) and (fig|484018.6.peg.321)

209. ATP pyruvate water phosphotransferase (modelA_rxn00147_c0)
   H2O + ATP + Pyruvate → Phosphate + AMP + Phosphoenolpyruvate + 3 H  (cytosol_0)
   Genes: fig|484018.6.peg.1744

210. Phosphoenolpyruvate D erythrose 4 phosphate C 1 carboxyvinyltransferase phosphate hydrolysing 2 carboxy 2 oxoethyl forming (modelA_rxn01332_c0)
   H2O + Phosphoenolpyruvate + D Erythrose4 phosphate → Phosphate + DAHP  (cytosol_0)
   Genes: (fig|484018.6.peg.2544) and unknown genes

211. 2 Dehydro 3 deoxy D arabino heptonate 7 phosphate phosphate lyase cyclyzing (modelA_rxn02212_c0)
   DAHP → Phosphate + 5 Dehydroquinate  (cytosol_0)
   Genes: fig|484018.6.peg.60

212. 3 Dehydroquinate hydro lyase (modelA_rxn02213_c0)
   5 Dehydroquinate → H2O + 3 Dehydroshikimate  (cytosol_0)
   Genes: fig|484018.6.peg.3225

213. Shikimate NADP 3 oxidoreductase (modelA_rxn01740_c0)
   NADP + Shikimate ⇌ NADPH + H + 3 Dehydroshikimate  (cytosol_0)
   Genes: fig|484018.6.peg.2372

214. 3E 4 2 hydroxyphenyl 2 oxobut 3 enoate hydro lyase (modelA_rxn03484_c0)
   Pyruvate + Salicylaldehyde ⇌ H2O + trans O Hydroxybenzylidenepyruvate  (cytosol_0)
   Genes: fig|484018.6.peg.186

215. 3 Mercaptopyruvate cyanide sulfurtransferase (modelA_rxn02229_c0)
   Sulfite + Mercaptopyruvate ⇌ Pyruvate + H2S2O3  (cytosol_0)
   Genes: fig|484018.6.peg.2097

216. 3 sulfolactate bisulfite lyase (modelA_rxn07449_c0)
   3 Sulfolactate ⇌ Pyruvate + Sulfite  (cytosol_0)
   Genes: fig|484018.6.peg.345

217. pyruvate thiamin diphosphate acetaldehydetransferase decarboxylating (modelA_rxn00011_c0)
   Pyruvate + TPP + H → CO2 + 2 Hydroxyethyl ThPP  (cytosol_0)
   Genes: (fig|484018.6.peg.2450) and (fig|484018.6.peg.2451)

218. 2 Acetolactate pyruvate lyase carboxylating (modelA_rxn02185_c0)
   TPP + ALCTT ⇌ Pyruvate + 2 Hydroxyethyl ThPP  (cytosol_0)
   Genes: (fig|484018.6.peg.2450) and (fig|484018.6.peg.2451)

219. 4 hydroxy 2 oxoglutarate glyoxylate lyase pyruvate forming (modelA_rxn00328_c0)
   4 Hydroxy 2 oxoglutarate ⇌ Pyruvate + Glyoxalate  (cytosol_0)
   Genes: ((fig|484018.6.peg.321) and (fig|484018.6.peg.321)) or (fig|484018.6.peg.321)

220. 1 Deoxy D xylulose 5 phosphate pyruvate lyase carboxylating (modelA_rxn03909_c0)
   Pyruvate + H + Glyceraldehyde3 phosphate → CO2 + 1 deoxy D xylulose5 phosphate  (cytosol_0)
   Genes: fig|484018.6.peg.1229

221. pyridoxine 5 phosphate synthase (modelA_rxn04070_c0)
   1 deoxy D xylulose5 phosphate + 3 Amino 2 oxopropyl phosphate → 2 H2O + Phosphate + H + Pyridoxine phosphate  (cytosol_0)
   Genes: fig|484018.6.peg.3408

222. ATP pyridoxine 5 phosphotransferase (modelA_rxn01396_c0)
   ATP + Pyridoxol ⇌ ADP + H + Pyridoxine phosphate  (cytosol_0)
   Genes: fig|484018.6.peg.3136

223. 1 Deoxy D xylulose 5 phosphate isomeroreductase (modelA_rxn03958_c0)
   NADP + 2 C methyl D erythritol4 phosphate ⇌ NADPH + H + 1 deoxy D xylulose5 phosphate  (cytosol_0)
   Genes: fig|484018.6.peg.3428

224. thiazole phosphate synthesis (modelA_rxn09310_c0)
   ATP + L Tyrosine + L Cysteine + 1 deoxy D xylulose5 phosphate → H2O + CO2 + PPi + AMP + L Alanine + 2 H + 4 Methyl 5 2 phosphoethyl thiazole + 4 Hydroxy benzylalcohol  (cytosol_0)
   Genes: unknown genes and (fig|484018.6.peg.3125)

225. RXN0 6977c (modelA_rxn12641_c0)
   H2O + L alanylglycine ⇌ Glycine + L Alanine  (cytosol_0)
   Genes: (fig|484018.6.peg.855) or (fig|484018.6.peg.280)

226. RXN0 6987c (modelA_rxn12637_c0)
   H2O + gly asp L ⇌ Glycine + L Aspartate  (cytosol_0)
   Genes: (fig|484018.6.peg.855) or (fig|484018.6.peg.280)

227. Gly Phe aminopeptidase (modelA_rxn12846_c0)
   H2O + Gly Phe ⇌ Glycine + L Phenylalanine  (cytosol_0)
   Genes: (fig|484018.6.peg.855) or (fig|484018.6.peg.280)

228. Gly Try aminopeptidase (modelA_rxn12847_c0)
   H2O + Gly Tyr ⇌ Glycine + L Tyrosine  (cytosol_0)
   Genes: (fig|484018.6.peg.855) or (fig|484018.6.peg.280)

229. Glycocholate amidohydrolase (modelA_rxn04068_c0)
   H2O + Glycocholate ⇌ Glycine + Cholate  (cytosol_0)
   Genes: (fig|484018.6.peg.606) or (fig|484018.6.peg.1741) or (fig|484018.6.peg.2415)

230. RXN0 6983c (modelA_rxn12646_c0)
   H2O + Gly Gln ⇌ Glycine + L Glutamine  (cytosol_0)
   Genes: (fig|484018.6.peg.855) or (fig|484018.6.peg.280)

231. Gly Cys aminopeptidase (modelA_rxn12844_c0)
   H2O + Gly Cys ⇌ Glycine + L Cysteine  (cytosol_0)
   Genes: (fig|484018.6.peg.855) or (fig|484018.6.peg.280)

232. Gly Leu aminopeptidase (modelA_rxn12845_c0)
   H2O + Gly Leu ⇌ Glycine + L Leucine  (cytosol_0)
   Genes: (fig|484018.6.peg.855) or (fig|484018.6.peg.280)

233. L cysteinylglycine dipeptidase (modelA_rxn00650_c0)
   H2O + Cys Gly ⇌ Glycine + L Cysteine  (cytosol_0)
   Genes: (fig|484018.6.peg.855) or (fig|484018.6.peg.280)

234. 5 Phospho D ribosylamine glycine ligase ADP forming (modelA_rxn02895_c0)
   ATP + Glycine + 5 Phosphoribosylamine → ADP + Phosphate + H + GAR  (cytosol_0)
   Genes: fig|484018.6.peg.1274

235. glycinamide ribonucleotide transformylase (modelA_rxn04783_c0)
   ATP + Formate + GAR → ADP + Phosphate + H + N Formyl GAR  (cytosol_0)
   Genes: fig|484018.6.peg.2527

236. 5 Phosphoribosylformylglycinamide L glutamine amido ligase ADP forming (modelA_rxn03084_c0)
   H2O + ATP + L Glutamine + N Formyl GAR → ADP + Phosphate + L Glutamate + H + 5 Phosphoribosylformylglycinamidine  (cytosol_0)
   Genes: unknown gene and (fig|484018.6.peg.2915) and (fig|484018.6.peg.2915)

237. glutamate racemase (modelA_rxn00193_c0)
   L Glutamate ⇌ D Glutamate  (cytosol_0)
   Genes: (fig|484018.6.peg.1531) or (fig|484018.6.peg.1937)

238. D glutamate hydro lyase cyclizing 5 oxo D proline forming (modelA_rxn01157_c0)
   D Glutamate ⇌ H2O + 5 Oxo D proline  (cytosol_0)
   Genes: fig|484018.6.peg.2542

239. UDP N acetylmuramoyl L alanine D glutamate ligaseADP forming (modelA_rxn02008_c0)
   ATP + D Glutamate + UDP N acetylmuramoyl L alanine → ADP + Phosphate + H + UDP N acetylmuramoyl L alanyl D glutamate  (cytosol_0)
   Genes: fig|484018.6.peg.1169

240. UDP N acetylmuramoyl L alanyl D glutamate L lysine gamma ligase ADP forming (modelA_rxn02009_c0)
   ATP + L Lysine + UDP N acetylmuramoyl L alanyl D glutamate ⇌ ADP + Phosphate + H + UDP N acetylmuramoyl L alanyl D glutamyl L lysine  (cytosol_0)
   Genes: fig|484018.6.peg.1726

241. UDP N acetylmuramoyl L alanyl D glutamate L meso 2 6 diaminoheptanedioate gamma ligase ADP forming (modelA_rxn02011_c0)
   ATP + meso 2 6 Diaminopimelate + UDP N acetylmuramoyl L alanyl D glutamate → ADP + Phosphate + H + UDP N acetylmuramoyl L alanyl D gamma glutamyl meso 2 6 diaminopimelate  (cytosol_0)
   Genes: fig|484018.6.peg.1171

242. UDP N acetylmuramoyl L alanyl D glutamyl meso 2 6 diaminoheptanedioate D alanyl D alanine ligaseADP forming (modelA_rxn03164_c0)
   ATP + Ala + UDP N acetylmuramoyl L alanyl D gamma glutamyl meso 2 6 diaminopimelate → ADP + Phosphate + H + UDP N acetylmuramoyl L alanyl D glutamyl 6 carboxy L lysyl D alanyl D alanine  (cytosol_0)
   Genes: unknown gene

243. 3 Phosphoserine 2 oxoglutarate aminotransferase (modelA_rxn02914_c0)
   2 Oxoglutarate + phosphoserine ⇌ L Glutamate + 3 Phosphonooxypyruvate  (cytosol_0)
   Genes: fig|484018.6.peg.3142

244. 7 8 dihydropteroate L glutamate ligase ADP forming (modelA_rxn01603_c0)
   ATP + L Glutamate + Dihydropteroate → ADP + Phosphate + H + Dihydrofolate  (cytosol_0)
   Genes: (fig|484018.6.peg.2012) and (fig|484018.6.peg.2012)

245. O Phospho 4 hydroxy L threonine 2 oxoglutarate aminotransferase (modelA_rxn03445_c0)
   2 Oxoglutarate + 4 Phosphonooxy threonine ⇌ L Glutamate + 2 Oxo 3 hydroxy 4 phosphobutanoate  (cytosol_0)
   Genes: fig|484018.6.peg.3142

246. L Phenylalanine 2 oxoglutarate aminotransferase (modelA_rxn00493_c0)
   2 Oxoglutarate + L Phenylalanine ⇌ L Glutamate + Phenylpyruvate  (cytosol_0)
   Genes: (fig|484018.6.peg.2543) or ((fig|484018.6.peg.2029) and unknown gene)

247. glutathione gamma glutamylaminopeptidase (modelA_rxn00350_c0)
   L Glutamate + Cys Gly → H2O + GSH  (cytosol_0)
   Genes: unknown gene

248. S Lactoylglutathione methylglyoxal lyase isomerizing (modelA_rxn01834_c0)
   R S Lactoylglutathione ⇌ GSH + 2 Oxopropanal  (cytosol_0)
   Genes: fig|484018.6.peg.345

249. 4 phospho D erythronate NAD 2 oxidoreductase (modelA_rxn02939_c0)
   NAD + 4 Phosphoerythronate ⇌ NADH + H + 2 Oxo 3 hydroxy 4 phosphobutanoate  (cytosol_0)
   Genes: fig|484018.6.peg.1547

250. 3 Phospho D glycerate NAD 2 oxidoreductase (modelA_rxn01101_c0)
   NAD + 3 Phosphoglycerate ⇌ NADH + H + 3 Phosphonooxypyruvate  (cytosol_0)
   Genes: (fig|484018.6.peg.3143) or (fig|484018.6.peg.2606)

251. 2 Formamido N1 5 phosphoribosylacetamidine cyclo ligase ADP forming (modelA_rxn02937_c0)
   ATP + 5 Phosphoribosylformylglycinamidine ⇌ ADP + Phosphate + H + AIR  (cytosol_0)
   Genes: (fig|484018.6.peg.2810) or (fig|484018.6.peg.2810)

252. 4 amino 5 hydroxymethyl 2 methylpyrimidine synthetase (modelA_rxn09997_c0)
   H2O + AIR ⇌ 0.5 O2 + Phosphate + H + Glycolaldehyde + Toxopyrimidine  (cytosol_0)
   Genes: fig|484018.6.peg.3122

253. 2 amino 4 hydroxy 6 D erythro 1 2 3 trihydroxypropyl 7 8 dihydropteridine glycolaldehyde lyase (modelA_rxn02504_c0)
   Dihydroneopterin ⇌ Glycolaldehyde + 6 hydroxymethyl dihydropterin  (cytosol_0)
   Genes: fig|484018.6.peg.1736

254. 1 2 Ethanediol NAD oxidoreductase (modelA_rxn01305_c0)
   NAD + 1 2 Ethanediol ⇌ NADH + H + Glycolaldehyde  (cytosol_0)
   Genes: fig|484018.6.peg.1307

255. hydroxypyruvate carboxy lyase glycolaldehyde forming (modelA_rxn01014_c0)
   H + Hydroxypyruvate ⇌ CO2 + Glycolaldehyde  (cytosol_0)
   Genes: fig|484018.6.peg.413

256. ATP 2 amino 4 hydroxy 6 hydroxymethyl 7 8 dihydropteridine 6 pyrophosphotransferase (modelA_rxn02503_c0)
   ATP + 6 hydroxymethyl dihydropterin ⇌ AMP + H + 2 Amino 4 hydroxy 6 hydroxymethyl 7 8 dihydropteridinediphosphate  (cytosol_0)
   Genes: (fig|484018.6.peg.1000) or (fig|484018.6.peg.250)

257. 2 amino 4 hydroxy 6 hydroxymethyl 7 8 dihydropteridine diphosphate 4 aminobenzoate 2 amino 4 hydroxydihydropteridine 6 methenyltransferase (modelA_rxn02201_c0)
   ABEE + 2 Amino 4 hydroxy 6 hydroxymethyl 7 8 dihydropteridinediphosphate → PPi + H + Dihydropteroate  (cytosol_0)
   Genes: fig|484018.6.peg.198

258. 2 amino 4 hydroxy 6 hydroxymethyl 7 8 dihydropteridine 4 aminobenzoate 2 amino 4 hydroxydihydropteridine 6 methenyltransferase (modelA_rxn02200_c0)
   ABEE + 6 hydroxymethyl dihydropterin ⇌ H2O + Dihydropteroate  (cytosol_0)
   Genes: fig|484018.6.peg.198

259. ATP 4 amino 5 hydroxymethyl 2 methylpyrimidine 5 phosphotransferase (modelA_rxn02484_c0)
   ATP + Toxopyrimidine ⇌ ADP + H + 4 Amino 5 phosphomethyl 2 methylpyrimidine  (cytosol_0)
   Genes: (fig|484018.6.peg.1437) or (fig|484018.6.peg.2612)

260. ATP 4 amino 2 methyl 5 phosphomethylpyrimidine phosphotransferase (modelA_rxn03108_c0)
   ATP + H + 4 Amino 5 phosphomethyl 2 methylpyrimidine ⇌ ADP + 4 Amino 2 methyl 5 diphosphomethylpyrimidine  (cytosol_0)
   Genes: (fig|484018.6.peg.1437) or (fig|484018.6.peg.2612)

261. 2 methyl 4 amino 5 hydroxymethylpyrimidine diphosphate 4 methyl 5 2 phosphoethyl thiazole 2 methyl 4 aminopyridine 5 methenyltransferase (modelA_rxn02305_c0)
   4 Methyl 5 2 phosphoethyl thiazole + 4 Amino 2 methyl 5 diphosphomethylpyrimidine ⇌ PPi + Thiamine phosphate  (cytosol_0)
   Genes: fig|484018.6.peg.3124

262. ATP thiamin phosphate phosphotransferase (modelA_rxn00438_c0)
   ATP + H + Thiamine phosphate ⇌ ADP + TPP  (cytosol_0)
   Genes: fig|484018.6.peg.1516

263. ATP thiamine diphosphotransferase (modelA_rxn00440_c0)
   ATP + Thiamin ⇌ AMP + TPP + H  (cytosol_0)
   Genes: fig|484018.6.peg.410

264. S 2 Aceto 2 hydroxybutanoate pyruvate lyase carboxylating (modelA_rxn03194_c0)
   2 Oxobutyrate + 2 Hydroxyethyl ThPP ⇌ TPP + 2 Aceto 2 hydroxybutanoate  (cytosol_0)
   Genes: (fig|484018.6.peg.2450) and (fig|484018.6.peg.2451)

265. S 2 Aceto 2 hydroxybutanoate NADP oxidoreductase isomerizing (modelA_rxn03436_c0)
   2 Aceto 2 hydroxybutanoate ⇌ R 3 Hydroxy 3 methyl 2 oxopentanoate  (cytosol_0)
   Genes: (fig|484018.6.peg.2453) or (fig|484018.6.peg.2453)

266. 2 3 Dihydroxy 3 methylpentanoate NADP oxidoreductase isomerizing (modelA_rxn03435_c0)
   NADP + 2 3 Dihydroxy 3 methylvalerate ⇌ NADPH + H + R 3 Hydroxy 3 methyl 2 oxopentanoate  (cytosol_0)
   Genes: (fig|484018.6.peg.2453) or (fig|484018.6.peg.2453)

267. Glycochenodeoxycholate amidohydrolase (modelA_rxn02795_c0)
   H2O + Glycochenodeoxycholate ⇌ Glycine + Chenodiol  (cytosol_0)
   Genes: (fig|484018.6.peg.606) or (fig|484018.6.peg.1741) or (fig|484018.6.peg.2415)

268. glycine lipoylprotein oxidoreductase decarboxylating and acceptor aminomethylating (modelA_rxn06377_c0)
   Glycine + H + Lipoylprotein → CO2 + S Aminomethyldihydrolipoylprotein  (cytosol_0)
   Genes: fig|484018.6.peg.397

269. RXN0 6974c (modelA_rxn12635_c0)
   H2O + Gly Met ⇌ Glycine + L Methionine  (cytosol_0)
   Genes: (fig|484018.6.peg.855) or (fig|484018.6.peg.280)

270. L threonine acetaldehyde lyase glycine forming (modelA_rxn00541_c0)
   L Threonine ⇌ Glycine + Acetaldehyde  (cytosol_0)
   Genes: fig|484018.6.peg.770

271. Glycodeoxycholate amidohydrolase (modelA_rxn03094_c0)
   H2O + Glycodeoxycholate ⇌ Glycine + Deoxycholate  (cytosol_0)
   Genes: (fig|484018.6.peg.606) or (fig|484018.6.peg.1741) or (fig|484018.6.peg.2415)

272. methionyl aminopeptidase (modelA_rxn12645_c0)
   H2O + gly asn L ⇌ Glycine + L Asparagine  (cytosol_0)
   Genes: (fig|484018.6.peg.855) or (fig|484018.6.peg.280)

273. Acetyl CoA glycine C acetyltransferase (modelA_rxn00274_c0)
   Acetyl CoA + Glycine ⇌ CoA + L 2 Amino acetoacetate  (cytosol_0)
   Genes: (fig|484018.6.peg.751) or (fig|484018.6.peg.712) or (fig|484018.6.peg.52)

274. L threonine NAD oxidoreductase (modelA_rxn01068_c0)
   NAD + L Threonine ⇌ NADH + H + L 2 Amino acetoacetate  (cytosol_0)
   Genes: (fig|484018.6.peg.51) or (fig|484018.6.peg.51)

275. Taurodeoxycholate amidohydrolase (modelA_rxn03095_c0)
   H2O + Taurodeoxycholate ⇌ Taurine + Deoxycholate  (cytosol_0)
   Genes: (fig|484018.6.peg.606) or (fig|484018.6.peg.1741) or (fig|484018.6.peg.2415)

276. chenodeoxycholoyltaurine amidohydrolase (modelA_rxn02796_c0)
   H2O + Taurochenodeoxycholate ⇌ Taurine + Chenodiol  (cytosol_0)
   Genes: (fig|484018.6.peg.606) or (fig|484018.6.peg.1741) or (fig|484018.6.peg.2415)

277. Taurocholate amidohydrolase (modelA_rxn02015_c0)
   H2O + Taurocholate ⇌ Taurine + Cholate  (cytosol_0)
   Genes: (fig|484018.6.peg.606) or (fig|484018.6.peg.1741) or (fig|484018.6.peg.2415)

278. ethanol NAD oxidoreductase (modelA_rxn00543_c0)
   NAD + Ethanol ⇌ NADH + H + Acetaldehyde  (cytosol_0)
   Genes: ((fig|484018.6.peg.1664) or (fig|484018.6.peg.1140) or (fig|484018.6.peg.1644)) or ((fig|484018.6.peg.1664) or (fig|484018.6.peg.1140) or (fig|484018.6.peg.1644))

279. 2 deoxy D ribose 5 phosphate acetaldehyde lyase D glyceraldehyde 3 phosphate forming (modelA_rxn00784_c0)
   deoxyribose 5 phosphate ⇌ Acetaldehyde + Glyceraldehyde3 phosphate  (cytosol_0)
   Genes: fig|484018.6.peg.964

280. S lactate acetaldehyde lyase formate forming (modelA_rxn00542_c0)
   L Lactate ⇌ Formate + Acetaldehyde  (cytosol_0)
   Genes: fig|484018.6.peg.964

281. Acetyl CoA formate C acetyltransferase (modelA_rxn00157_c0)
   Acetyl CoA + Formate ⇌ CoA + Pyruvate  (cytosol_0)
   Genes: (fig|484018.6.peg.1802) or (fig|484018.6.peg.1801)

282. 2 Aminoethylphosphonate pyruvate aminotransferase (modelA_rxn02900_c0)
   Pyruvate + Ciliatine ⇌ L Alanine + Phosphonoacetaldehyde  (cytosol_0)
   Genes: fig|484018.6.peg.762

283. methionyl aminopeptidase (modelA_rxn12644_c0)
   H2O + ala L Thr L ⇌ L Alanine + L Threonine  (cytosol_0)
   Genes: (fig|484018.6.peg.855) or (fig|484018.6.peg.280)

284. RXN0 6976c (modelA_rxn12639_c0)
   H2O + Ala Gln ⇌ L Alanine + L Glutamine  (cytosol_0)
   Genes: (fig|484018.6.peg.855) or (fig|484018.6.peg.280)

285. UDP N acetylmuramate L alanine ligase ADP forming (modelA_rxn02286_c0)
   ATP + L Alanine + UDP MurNAc → ADP + Phosphate + H + UDP N acetylmuramoyl L alanine  (cytosol_0)
   Genes: fig|484018.6.peg.1166

286. RXN0 6975c (modelA_rxn12633_c0)
   H2O + ala L asp L ⇌ L Alanine + L Aspartate  (cytosol_0)
   Genes: (fig|484018.6.peg.855) or (fig|484018.6.peg.280)

287. alanine racemase (modelA_rxn00283_c0)
   L Alanine ⇌ D Alanine  (cytosol_0)
   Genes: fig|484018.6.peg.1227

288. D alanine D alanine ligase ADP forming (modelA_rxn00851_c0)
   ATP + 2 D Alanine → ADP + Phosphate + H + Ala  (cytosol_0)
   Genes: unknown gene

289. RXN0 6978c (modelA_rxn12642_c0)
   H2O + Ala His ⇌ L Alanine + L Histidine  (cytosol_0)
   Genes: (fig|484018.6.peg.855) or (fig|484018.6.peg.280)

290. methionyl aminopeptidase (modelA_rxn12636_c0)
   H2O + H + met L ala L ⇌ L Alanine + L Methionine  (cytosol_0)
   Genes: (fig|484018.6.peg.855) or (fig|484018.6.peg.280)

291. 6 Carboxyhexanoyl CoA L alanine C carboxyhexanoyltransferase decarboxylating (modelA_rxn02297_c0)
   L Alanine + H + Pimeloyl CoA → CoA + CO2 + 8 Amino 7 oxononanoate  (cytosol_0)
   Genes: (fig|484018.6.peg.273) or (fig|484018.6.peg.2099)

292. S Adenosyl L methionine 8 amino 7 oxononanoate aminotransferase (modelA_rxn02312_c0)
   S Adenosyl L methionine + 8 Amino 7 oxononanoate ⇌ 7 8 Diaminononanoate + S Adenosyl 4 methylthio 2 oxobutanoate  (cytosol_0)
   Genes: fig|484018.6.peg.2098

293. 7 8 Diaminononanoate carbon dioxide cyclo ligase (modelA_rxn02277_c0)
   ATP + CO2 + 7 8 Diaminononanoate → ADP + Phosphate + 3 H + Dethiobiotin  (cytosol_0)
   Genes: fig|484018.6.peg.2102

294. L Histidinol NAD oxidoreductase (modelA_rxn00859_c0)
   H2O + 2 NAD + L Histidinol ⇌ 2 NADH + 3 H + L Histidine  (cytosol_0)
   Genes: fig|484018.6.peg.2030

295. L Aspartic acid oxygen oxidoreductase deaminating (modelA_rxn00262_c0)
   H2O + O2 + L Aspartate → NH3 + H2O2 + Oxaloacetate  (cytosol_0)
   Genes: fig|484018.6.peg.1259

296. GTP oxaloacetate carboxy lyase adding GTPphosphoenolpyruvate forming (modelA_rxn00305_c0)
   Oxaloacetate + GTP → CO2 + GDP + Phosphoenolpyruvate  (cytosol_0)
   Genes: fig|484018.6.peg.331

297. S malate NAD oxidoreductase (modelA_rxn00248_c0)
   NAD + L Malate ⇌ NADH + Oxaloacetate + H  (cytosol_0)
   Genes: (fig|484018.6.peg.2229) or (fig|484018.6.peg.2229)

298. oxaloacetate carboxy lyase pyruvate forming (modelA_rxn00162_c0)
   Oxaloacetate + H → CO2 + Pyruvate  (cytosol_0)
   Genes: (fig|484018.6.peg.2168) or (fig|484018.6.peg.2167) or (fig|484018.6.peg.2166)

299. N2 D 1 carboxylethyl L lysine NADP oxidoreductase L lysine forming (modelA_rxn00314_c0)
   H2O + NADP + Lysopine ⇌ NADPH + Pyruvate + L Lysine + H  (cytosol_0)
   Genes: fig|484018.6.peg.3371

300. 2 dehydro 3 deoxy D galactonate 6 phosphate D glyceraldehyde 3 phosphate lyase pyruvate forming (modelA_rxn00783_c0)
   2 Dehydro 3 deoxy D galactonate 6 phosphate ⇌ Pyruvate + Glyceraldehyde3 phosphate  (cytosol_0)
   Genes: fig|484018.6.peg.1736

301. 3 mercaptopyruvate cyanide sulfurtransferase (modelA_rxn02230_c0)
   HCN + Mercaptopyruvate ⇌ Pyruvate + H + Thiocyanate  (cytosol_0)
   Genes: fig|484018.6.peg.2097

302. 1S 2R 1 C indol 3 ylglycerol 3 phosphate D glyceraldehyde 3 phosphate lyase (modelA_rxn01682_c0)
   Indoleglycerol phosphate ⇌ Glyceraldehyde3 phosphate + indol  (cytosol_0)
   Genes: (fig|484018.6.peg.3018) and (fig|484018.6.peg.3024)

303. ATP D glyceraldehyde 3 phosphotransferase (modelA_rxn00780_c0)
   ATP + D Glyceraldehyde ⇌ ADP + H + Glyceraldehyde3 phosphate  (cytosol_0)
   Genes: fig|484018.6.peg.527

304. D glyceraldehyde 3 phosphate NAD oxidoreductase phosphorylating (modelA_rxn00781_c0)
   NAD + Phosphate + Glyceraldehyde3 phosphate ⇌ NADH + H + 1 3 Bisphospho D glycerate  (cytosol_0)
   Genes: fig|484018.6.peg.2490

305. ATP 3 phospho D glycerate 1 phosphotransferase (modelA_rxn01100_c0)
   ATP + 3 Phosphoglycerate ⇌ ADP + 1 3 Bisphospho D glycerate  (cytosol_0)
   Genes: (fig|484018.6.peg.2690) or (fig|484018.6.peg.835)

306. 3 phospho D glyceroyl phosphate alpha D glucose 1 phosphate 6 phosphotransferase (modelA_rxn01215_c0)
   H + Glucose 1 phosphate + 1 3 Bisphospho D glycerate ⇌ 3 Phosphoglycerate + alpha D glucose 1 6 biphosphate  (cytosol_0)
   Genes: (fig|484018.6.peg.2897) or (fig|484018.6.peg.1554) or (fig|484018.6.peg.2855)

307. ATP R glycerate 3 phosphotransferase (modelA_rxn01102_c0)
   ATP + Glycerate ⇌ ADP + H + 3 Phosphoglycerate  (cytosol_0)
   Genes: (fig|484018.6.peg.527) or (fig|484018.6.peg.3136)

308. 2 Phospho D glycerate 2 3 phosphomutase (modelA_rxn01106_c0)
   2 Phospho D glycerate ⇌ 3 Phosphoglycerate  (cytosol_0)
   Genes: (fig|484018.6.peg.2894) or (fig|484018.6.peg.3351)

309. 3 phospho D glycerate 1 2 phosphomutase (modelA_rxn01216_c0)
   H + 1 3 Bisphospho D glycerate ⇌ DPG  (cytosol_0)
   Genes: fig|484018.6.peg.2761

310. R03298 (modelA_rxn02362_c0)
   ATP + DPG ⇌ ADP + Phosphate + H + cDPG  (cytosol_0)
   Genes: fig|484018.6.peg.211

311. D glyceraldehyde 3 phosphate aldose ketose isomerase (modelA_rxn00747_c0)
   Glyceraldehyde3 phosphate ⇌ Glycerone phosphate  (cytosol_0)
   Genes: fig|484018.6.peg.3483

312. glycerone phosphate iminosuccinate alkyltransferase cyclizing (modelA_rxn02988_c0)
   Glycerone phosphate + Iminoaspartate → 2 H2O + Phosphate + Quinolinate  (cytosol_0)
   Genes: fig|484018.6.peg.1022

313. Nicotinate nucleotide pyrophosphate phosphoribosyltransferase carboxylating (modelA_rxn02402_c0)
   H + PRPP + Quinolinate → CO2 + PPi + Nicotinate ribonucleotide  (cytosol_0)
   Genes: (fig|484018.6.peg.2026) or (fig|484018.6.peg.1193)

314. Nicotinate D ribonucleotide phosphohydrolase (modelA_rxn02400_c0)
   H2O + Nicotinate ribonucleotide → Phosphate + Nicotinate D ribonucleoside  (cytosol_0)
   Genes: (fig|484018.6.peg.39) or (fig|484018.6.peg.2680) or (fig|484018.6.peg.40)

315. ATP nicotinamide nucleotide adenylyltransferase (modelA_rxn02155_c0)
   ATP + Nicotinate ribonucleotide ⇌ PPi + Deamido NAD  (cytosol_0)
   Genes: (fig|484018.6.peg.3419) or ((fig|484018.6.peg.2611) or (fig|484018.6.peg.1134)) or (fig|484018.6.peg.3419)

316. Deamido NAD L glutamine amido ligase AMP forming (modelA_rxn00190_c0)
   H2O + ATP + L Glutamine + Deamido NAD → NAD + PPi + AMP + L Glutamate + 2 H  (cytosol_0)
   Genes: fig|484018.6.peg.2370

317. deamido NAD ammonia ligase AMP forming (modelA_rxn00138_c0)
   ATP + NH3 + Deamido NAD → NAD + PPi + AMP + 2 H  (cytosol_0)
   Genes: fig|484018.6.peg.2370

318. sn Glycerol 3 phosphate NADP 2 oxidoreductase (modelA_rxn00612_c0)
   NADP + Glycerol 3 phosphate ⇌ NADPH + H + Glycerone phosphate  (cytosol_0)
   Genes: (fig|484018.6.peg.1777) or (fig|484018.6.peg.1777)

319. L Fuculose 1 phosphate lactaldehyde lyase (modelA_rxn01620_c0)
   L Fuculose1 phosphate ⇌ Glycerone phosphate + L Lactaldehyde  (cytosol_0)
   Genes: fig|484018.6.peg.2584

320. Sedoheptulose 1 7 bisphosphate D glyceraldehyde 3 phosphate lyase (modelA_rxn01334_c0)
   Sedoheptulose 1 7 bisphosphate ⇌ Glycerone phosphate + D Erythrose4 phosphate  (cytosol_0)
   Genes: (fig|484018.6.peg.3358) or (fig|484018.6.peg.2893)

321. D fructose 1 6 bisphosphate D glyceraldehyde 3 phosphate lyase glycerone phosphate forming (modelA_rxn00786_c0)
   D fructose 1 6 bisphosphate ⇌ Glycerone phosphate + Glyceraldehyde3 phosphate  (cytosol_0)
   Genes: (fig|484018.6.peg.3358) or (fig|484018.6.peg.2893)

322. glycerone phosphate phosphate lyase methylglyoxal forming (modelA_rxn00748_c0)
   Glycerone phosphate → Phosphate + 2 Oxopropanal  (cytosol_0)
   Genes: fig|484018.6.peg.2902

323. D Fructose 1 phosphate D glyceraldehyde 3 phosphate lyase (modelA_rxn01870_c0)
   D fructose 1 phosphate ⇌ Glycerone phosphate + D Glyceraldehyde  (cytosol_0)
   Genes: fig|484018.6.peg.3358

324. sn Glycerol 3 phosphate NAD 2 oxidoreductase (modelA_rxn00611_c0)
   NAD + Glycerol 3 phosphate ⇌ NADH + H + Glycerone phosphate  (cytosol_0)
   Genes: (fig|484018.6.peg.1777) or (fig|484018.6.peg.1777)

325. Acyl CoA glycerone phosphate O acyltransferase (modelA_rxn05919_c0)
   Glycerone phosphate + Acyl CoA ⇌ CoA + Acylglycerone phosphate  (cytosol_0)
   Genes: fig|484018.6.peg.1583

326. Glycerone phosphate phosphohydrolase (modelA_rxn00743_c0)
   H2O + Glycerone phosphate → Phosphate + Glycerone  (cytosol_0)
   Genes: (fig|484018.6.peg.1191) or (fig|484018.6.peg.1957)

327. L Rhamnulose 1 phosphate lactaldehyde lyase (modelA_rxn01621_c0)
   L Rhamnulose 1 phosphate ⇌ Glycerone phosphate + L Lactaldehyde  (cytosol_0)
   Genes: fig|484018.6.peg.1306

328. Propane 1 2 diol NAD oxidoreductase (modelA_rxn01615_c0)
   NAD + 1 2 Propanediol ⇌ NADH + H + L Lactaldehyde  (cytosol_0)
   Genes: (fig|484018.6.peg.1307) or (fig|484018.6.peg.1307)

329. Glycerol NAD oxidoreductase (modelA_rxn00763_c0)
   NAD + Glycerol ⇌ NADH + H + D Glyceraldehyde  (cytosol_0)
   Genes: (fig|484018.6.peg.1664) or (fig|484018.6.peg.1140) or (fig|484018.6.peg.1644)

330. D Fructose 6 phosphate D glyceraldehyde 3 phosphate glycolaldehyde transferase (modelA_rxn00785_c0)
   D fructose 6 phosphate + Glyceraldehyde3 phosphate ⇌ D Xylulose5 phosphate + D Erythrose4 phosphate  (cytosol_0)
   Genes: fig|484018.6.peg.2119

331. ATP D xylulose 5 phosphotransferase (modelA_rxn01199_c0)
   ATP + D Lyxulose ⇌ ADP + H + D Xylulose5 phosphate  (cytosol_0)
   Genes: fig|484018.6.peg.21

332. L ribulose 5 phosphate 4 epimerase (modelA_rxn04082_c0)
   L ribulose 5 phosphate ⇌ D Xylulose5 phosphate  (cytosol_0)
   Genes: (fig|484018.6.peg.2122) or (fig|484018.6.peg.1286)

333. D Ribulose 5 phosphate 3 epimerase (modelA_rxn01116_c0)
   D Ribulose5 phosphate ⇌ D Xylulose5 phosphate  (cytosol_0)
   Genes: (fig|484018.6.peg.2765) or ((fig|484018.6.peg.625) or (fig|484018.6.peg.2588))

334. Sedoheptulose 7 phosphate D glyceraldehyde 3 phosphate glycolaldehyde transferase (modelA_rxn01200_c0)
   Glyceraldehyde3 phosphate + Sedoheptulose7 phosphate ⇌ ribose 5 phosphate + D Xylulose5 phosphate  (cytosol_0)
   Genes: fig|484018.6.peg.2119

335. D erythrose 4 phosphate NAD oxidoreductase (modelA_rxn01331_c0)
   H2O + NAD + D Erythrose4 phosphate → NADH + 2 H + 4 Phosphoerythronate  (cytosol_0)
   Genes: fig|484018.6.peg.2490

336. L serine hydro lyase adding indole L tryptophan forming (modelA_rxn00474_c0)
   L Serine + indol → H2O + L Tryptophan  (cytosol_0)
   Genes: (fig|484018.6.peg.3018) and (fig|484018.6.peg.3024)

337. N6 D Biotinyl L lysine amidohydrolase (modelA_rxn00795_c0)
   H2O + Biocytin ⇌ L Lysine + BIOT  (cytosol_0)
   Genes: fig|484018.6.peg.1183

338. meso 2 6 diaminoheptanedioate carboxy lyase L lysine forming (modelA_rxn00313_c0)
   H + meso 2 6 Diaminopimelate ⇌ CO2 + L Lysine  (cytosol_0)
   Genes: fig|484018.6.peg.2083

339. Biotin amide amidohydrolase (modelA_rxn00794_c0)
   H2O + Biotin amide ⇌ NH3 + BIOT  (cytosol_0)
   Genes: fig|484018.6.peg.1183

340. L arogenate 2 oxoglutarate aminotransferase (modelA_rxn01270_c0)
   Oxaloacetate + Pretyrosine ⇌ L Aspartate + Prephenate  (cytosol_0)
   Genes: fig|484018.6.peg.2543

341. ATP L aspartate 4 phosphotransferase (modelA_rxn00337_c0)
   ATP + L Aspartate ⇌ ADP + 4 Phospho L aspartate  (cytosol_0)
   Genes: ((fig|484018.6.peg.2566) or (fig|484018.6.peg.2084) or (fig|484018.6.peg.1160)) or (fig|484018.6.peg.1222)

342. L Aspartate 4 semialdehyde NADP oxidoreductase phosphorylating (modelA_rxn01643_c0)
   NADPH + H + 4 Phospho L aspartate → NADP + Phosphate + L Aspartate4 semialdehyde  (cytosol_0)
   Genes: (fig|484018.6.peg.1053) or (fig|484018.6.peg.1053)

343. L Homoserine NAD oxidoreductase (modelA_rxn01301_c0)
   NAD + L Homoserine ⇌ NADH + H + L Aspartate4 semialdehyde  (cytosol_0)
   Genes: (fig|484018.6.peg.2566) or (fig|484018.6.peg.2566)

344. L homoserine NADP oxidoreductase (modelA_rxn01302_c0)
   NADP + L Homoserine ⇌ NADPH + H + L Aspartate4 semialdehyde  (cytosol_0)
   Genes: (fig|484018.6.peg.2566) or (fig|484018.6.peg.2566)

345. L aspartate ammonia ligase AMP forming (modelA_rxn00340_c0)
   ATP + NH3 + L Aspartate → PPi + AMP + 2 H + L Asparagine  (cytosol_0)
   Genes: fig|484018.6.peg.1713

346. 1 5 Phosphoribosyl 5 amino 4 carboxyimidazole L aspartate ligase ADP forming (modelA_rxn03147_c0)
   ATP + L Aspartate + 5 Phosphoribosyl 4 carboxy 5 aminoimidazole → ADP + Phosphate + H + SAICAR  (cytosol_0)
   Genes: (fig|484018.6.peg.2374) or (fig|484018.6.peg.2810)

347. carbamoyl phosphate L aspartate carbamoyltransferase (modelA_rxn01018_c0)
   L Aspartate + Carbamoylphosphate → Phosphate + H + N Carbamoyl L aspartate  (cytosol_0)
   Genes: (fig|484018.6.peg.1466) or (fig|484018.6.peg.1465)

348. S dihydroorotate amidohydrolase (modelA_rxn01465_c0)
   H2O + S Dihydroorotate ⇌ H + N Carbamoyl L aspartate  (cytosol_0)
   Genes: fig|484018.6.peg.1824

349. L aspartate 1 carboxy lyase beta alanine forming (modelA_rxn00346_c0)
   L Aspartate + H → CO2 + beta Alanine  (cytosol_0)
   Genes: fig|484018.6.peg.2349

350. Pantoate beta alanine ligase AMP forming (modelA_rxn01791_c0)
   ATP + beta Alanine + Pantoate → PPi + AMP + 2 H + PAN  (cytosol_0)
   Genes: fig|484018.6.peg.2348

351. ATP pantothenate 4 phosphotransferase (modelA_rxn12510_c0)
   ATP + PAN ⇌ ADP + H + 4 phosphopantothenate  (cytosol_0)
   Genes: (fig|484018.6.peg.1955) or (fig|484018.6.peg.1826)

352. 4 Phosphopantothenate L cysteine ligase (modelA_rxn09177_c0)
   CTP + L Cysteine + 4 phosphopantothenate → PPi + CMP + 2 H + R 4 Phosphopantothenoyl L cysteine  (cytosol_0)
   Genes: fig|484018.6.peg.331